# Peptidoglycan biosynthesis - Chlamydia pecorum W73
KEGG pathway cper00550
Organism: Chlamydia pecorum W73 (Prokaryotes > Bacteria > Chlamydiota > Chlamydia)
Genes are placed on KEGG's reference pathway by orthology. The organism may not use every step.
Class: Metabolism > Glycan biosynthesis and metabolism

[Reactions]
- UDP-N-acetyl-alpha-D-glucosamine => UDP-N-acetyl-3-(1-carboxyvinyl)-D-glucosamine. Phosphoenolpyruvate + UDP-N-acetyl-alpha-D-glucosamine <=> UDP-N-acetyl-3-(1-carboxyvinyl)-D-glucosamine + Orthophosphate (R00660, EC 2.5.1.7). Catalysed by UDP-N-acetylglucosamine 1-carboxyvinyltransferase: murA (CPE2_0176).
- UDP-N-acetyl-3-(1-carboxyvinyl)-D-glucosamine => UDP-N-acetylmuramate. UDP-N-acetylmuramate + NAD+ <=> UDP-N-acetyl-3-(1-carboxyvinyl)-D-glucosamine + NADH + H+ (R03191, EC 1.3.1.98). Catalysed by UDP-N-acetylmuramate dehydrogenase: murB (CPE2_0745).
- UDP-N-acetylmuramate => UDP-N-acetylmuramoyl-L-alanine. ATP + UDP-N-acetylmuramate + L-Alanine <=> ADP + Orthophosphate + UDP-N-acetylmuramoyl-L-alanine (R03193, EC 6.3.2.8). Catalysed by UDP-N-acetylmuramate--alanine ligase: murC (CPE2_0818).
- UDP-N-acetylmuramoyl-L-alanine => UDP-N-acetylmuramoyl-L-alanyl-D-glutamate. ATP + UDP-N-acetylmuramoyl-L-alanine + D-Glutamate <=> ADP + Orthophosphate + UDP-N-acetylmuramoyl-L-alanyl-D-glutamate (R02783, EC 6.3.2.9). Catalysed by UDP-N-acetylmuramoylalanine--D-glutamate ligase: murD (CPE2_0822).
- UDP-N-acetylmuramoyl-L-alanyl-gamma-D-glutamyl-L-lysine + D-Alanyl-D-alanine => UDPMurNAc(oyl-L-Ala-D-gamma-Glu-L-Lys-D-Ala-D-Ala). ATP + UDP-N-acetylmuramoyl-L-alanyl-gamma-D-glutamyl-L-lysine + D-Alanyl-D-alanine <=> ADP + Orthophosphate + UDPMurNAc(oyl-L-Ala-D-gamma-Glu-L-Lys-D-Ala-D-Ala) (R04573, EC 6.3.2.10). Catalysed by UDP-N-acetylmuramoyl-tripeptide--D-alanyl-D-alanine ligase: murF (CPE2_0824).
- UDPMurNAc(oyl-L-Ala-D-gamma-Glu-L-Lys-D-Ala-D-Ala) + di-trans,poly-cis-Undecaprenyl phosphate => MurAc(oyl-L-Ala-D-gamma-Glu-L-Lys-D-Ala-D-Ala)-diphospho-undecaprenol. UDPMurNAc(oyl-L-Ala-D-gamma-Glu-L-Lys-D-Ala-D-Ala) + di-trans,poly-cis-Undecaprenyl phosphate <=> UMP + MurAc(oyl-L-Ala-D-gamma-Glu-L-Lys-D-Ala-D-Ala)-diphospho-undecaprenol (R05629, EC 2.7.8.13). Catalysed by phospho-N-acetylmuramoyl-pentapeptide-transferase: mraY (CPE2_0823).
- MurAc(oyl-L-Ala-D-gamma-Glu-L-Lys-D-Ala-D-Ala)-diphospho-undecaprenol => Undecaprenyl-diphospho-N-acetylmuramoyl-(N-acetylglucosamine)-L-alanyl-gamma-D-glutamyl-L-lysyl-D-alanyl-D-alanine. MurAc(oyl-L-Ala-D-gamma-Glu-L-Lys-D-Ala-D-Ala)-diphospho-undecaprenol + UDP-N-acetyl-alpha-D-glucosamine <=> Undecaprenyl-diphospho-N-acetylmuramoyl-(N-acetylglucosamine)-L-alanyl-gamma-D-glutamyl-L-lysyl-D-alanyl-D-alanine + UDP (R05662, EC 2.4.1.227). Catalysed by UDP-N-acetylglucosamine--N-acetylmuramyl-(pentapeptide) pyrophosphoryl-undecaprenol N-acetylglucosamine transferase: murG (CPE2_0819).
- UDP-N-acetylmuramoyl-L-alanyl-D-glutamate => UDP-N-acetylmuramoyl-L-alanyl-gamma-D-glutamyl-meso-2,6-diaminopimelate. ATP + UDP-N-acetylmuramoyl-L-alanyl-D-glutamate + meso-2,6-Diaminoheptanedioate <=> ADP + Orthophosphate + UDP-N-acetylmuramoyl-L-alanyl-gamma-D-glutamyl-meso-2,6-diaminopimelate (R02788, EC 6.3.2.13). Catalysed by UDP-N-acetylmuramoyl-L-alanyl-D-glutamate--2,6-diaminopimelate ligase: murE (CPE2_0365).
- UDP-N-acetylmuramoyl-L-alanyl-gamma-D-glutamyl-meso-2,6-diaminopimelate + D-Alanyl-D-alanine => UDP-N-acetylmuramoyl-L-alanyl-D-glutamyl-6-carboxy-L-lysyl-D-alanyl-D-alanine. ATP + UDP-N-acetylmuramoyl-L-alanyl-gamma-D-glutamyl-meso-2,6-diaminopimelate + D-Alanyl-D-alanine <=> ADP + Orthophosphate + UDP-N-acetylmuramoyl-L-alanyl-D-glutamyl-6-carboxy-L-lysyl-D-alanyl-D-alanine (R04617, EC 6.3.2.10). Catalysed by UDP-N-acetylmuramoyl-tripeptide--D-alanyl-D-alanine ligase: murF.
- UDP-N-acetylmuramoyl-L-alanyl-D-glutamyl-6-carboxy-L-lysyl-D-alanyl-D-alanine + di-trans,poly-cis-Undecaprenyl phosphate => Undecaprenyl-diphospho-N-acetylmuramoyl-L-alanyl-D-glutamyl-meso-2,6-diaminopimeloyl-D-alanyl-D-alanine. UDP-N-acetylmuramoyl-L-alanyl-D-glutamyl-6-carboxy-L-lysyl-D-alanyl-D-alanine + di-trans,poly-cis-Undecaprenyl phosphate <=> UMP + Undecaprenyl-diphospho-N-acetylmuramoyl-L-alanyl-D-glutamyl-meso-2,6-diaminopimeloyl-D-alanyl-D-alanine (R05630, EC 2.7.8.13). Catalysed by phospho-N-acetylmuramoyl-pentapeptide-transferase: mraY.
- Undecaprenyl-diphospho-N-acetylmuramoyl-L-alanyl-D-glutamyl-meso-2,6-diaminopimeloyl-D-alanyl-D-alanine => Undecaprenyl-diphospho-N-acetylmuramoyl-(N-acetylglucosamine)-L-alanyl-D-glutamyl-meso-2,6-diaminopimeloyl-D-alanyl-D-alanine. Undecaprenyl-diphospho-N-acetylmuramoyl-L-alanyl-D-glutamyl-meso-2,6-diaminopimeloyl-D-alanyl-D-alanine + UDP-N-acetyl-alpha-D-glucosamine <=> Undecaprenyl-diphospho-N-acetylmuramoyl-(N-acetylglucosamine)-L-alanyl-D-glutamyl-meso-2,6-diaminopimeloyl-D-alanyl-D-alanine + UDP (R05032, EC 2.4.1.227). Catalysed by UDP-N-acetylglucosamine--N-acetylmuramyl-(pentapeptide) pyrophosphoryl-undecaprenol N-acetylglucosamine transferase: murG.
- UDP-N-acetyl-3-(1-carboxyvinyl)-D-glucosamine => UDP-N-acetylmuramate. UDP-N-acetylmuramate + NADP+ <=> UDP-N-acetyl-3-(1-carboxyvinyl)-D-glucosamine + NADPH + H+ (R03192, EC 1.3.1.98). Catalysed by UDP-N-acetylmuramate dehydrogenase: murB.
- D-Alanine <=> D-Alanyl-D-alanine. ATP + 2 D-Alanine <=> ADP + Orthophosphate + D-Alanyl-D-alanine (R01150, EC 6.3.2.4). Catalysed by D-alanine-D-alanine ligase: murC.
- trans,trans-Farnesyl diphosphate => di-trans,poly-cis-Undecaprenyl diphosphate. trans,trans-Farnesyl diphosphate + 8 Isopentenyl diphosphate <=> di-trans,poly-cis-Undecaprenyl diphosphate + 8 Diphosphate (R06447, EC 2.5.1.31). Catalysed by undecaprenyl diphosphate synthase: uppS (CPE2_0181).

[Other genes on the map]
- CPE2_0364: putative penicillin-binding protein [K03587; EC 3.4.16.4]
- CPE2_0072: D-alanyl-d-alanine carboxypeptidase [K07258; EC 3.4.16.4]
